glucosylglycerol biosynthesis in an organism or community that the file does not name
Subsystem of B22L (wtscott31/megasphaera-mjr8396c-gem), a genome-scale metabolic model of an organism or community that the file does not name. It holds 8 reactions and 3 genes.

1. sn-Glycerol-3-phosphate:NAD+ 2-oxidoreductase, EC 1.1.1.94
   H+ + NADH + Glycerone-phosphate -> NAD + Glycerol-3-phosphate  (cytosol)
   Genes: NZ_CP007443_1_194

2. sn-Glycerol-3-phosphate:NADP+ 2-oxidoreductase, EC 1.1.1.94
   H+ + NADPH + Glycerone-phosphate -> NADP + Glycerol-3-phosphate  (cytosol)
   Genes: NZ_CP007443_1_194

3. ATP:alpha-D-glucose-1-phosphate adenylyltransferase, EC 2.7.7.27
   ATP + Glucose-1-phosphate <-> PPi + ADPglucose  (cytosol)
   Genes: NZ_CP007443_1_767

4. alpha-D-Glucose 1-phosphate 1,6-phosphomutase, EC 5.4.2.2
   Glucose-1-phosphate <-> D-glucose-6-phosphate  (cytosol)
   Genes: NZ_CP007443_1_374

5. D-Ribose 1,5-phosphomutase, EC 5.4.2.2
   Ribose 1-phosphate <-> ribose-5-phosphate  (cytosol)
   Genes: NZ_CP007443_1_374

6. alpha-D-Hexose 1-phosphate 1,6-phosphomutase, EC 5.4.2.2
   alpha-D-Hexose 1-phosphate <-> alpha-D-Hexose 6-phosphate  (cytosol)
   Genes: NZ_CP007443_1_374

7. alpha-D-glucose 1,6-phosphomutase, EC 5.4.2.2
   Glucose-1-phosphate <-> beta-D-Glucose 6-phosphate  (cytosol)
   Genes: NZ_CP007443_1_374

8. D-Ribose 1,5-phosphomutase, EC 5.4.2.2
   Ribose 1-phosphate <-> alpha-D-Ribose 5-phosphate  (cytosol)
   Genes: NZ_CP007443_1_374

Genes: NZ_CP007443_1_194, NZ_CP007443_1_767, NZ_CP007443_1_374